Valine, leucine and isoleucine degradation in Bacteroides stercoris ATCC 43183
Subsystem of 449673.7 (emmamglass/ProbioticsAndWomensHealth), a genome-scale metabolic model of Bacteroides stercoris ATCC 43183. It holds 11 reactions and 8 genes.
The model file names no subsystems; reactions are grouped by the subsystem or pathway that their identifiers have in BiGG, VMH, KEGG or MetaCyc, so a group may be only a fragment of its pathway.
Identifiers like dml:Dmul_11600 are KEGG genes, often of other species, which seem to stand in for this genome's matching genes.

reaction | equation | compartment | EC | gene rule | PMID
Isovaleryl-Coa Dehydrogenase | Isovaleryl-CoA + FAD <-> Dimethylacryloyl-CoA + FADH2 | cytosol | 1.3.8.4, 1.3.99.10, 1.3.99.3 | dml:Dmul_11600 or lbj:LBJ_1648 | -
(R)-Methylmalonyl-Coa Coa-Carbonylmutase | L-methylmalonyl-CoA <-> Succinyl-CoA | cytosol | 5.4.99.2 | bun:Bun01g_37890 or bhl:Bache_3333 | -
Methylmalonyl-Coa Epimerase | L-methylmalonyl-CoA <-> D-methylmalonyl-CoA | cytosol | 5.1.99.1 | bzg:C4H11_14065 | -
Valine Transaminase | L-Valine + 2-Oxoglutarate <-> L-Glutamate + 3-Methyl-2-oxobutanoate | cytosol | 2.6.1.42, 2.6.1.6 | bun:Bun01g_01310 | -
Isoleucine Transaminase | L-Isoleucine + 2-Oxoglutarate <-> L-Glutamate + 3MOP | cytosol | 2.6.1.42 | bun:Bun01g_01310 | -
BRANCHED-CHAINAMINOTRANSFERLEU-RXN | L-Leucine + 2-Oxoglutarate <-> 4MOP + L-Glutamate | cytosol | 2.6.1.42, 2.6.1.6, 2.6.1.67 | bun:Bun01g_01310 | -
3-methyl-2-oxobutanoate dehydrogenase, 4-Methyl-2-oxopentanoate transforming | TPP + H+ + 4MOP <-> 3-Methyl-1-hydroxybutyl-TPP + CO2 | cytosol | 1.2.4.4 | sta:STHERM_c19760 | -
3-methyl-2-oxobutanoate dehydrogenase, 3-Methyl-2-oxopentanoate transforming | TPP + H+ + 3MOP <-> 2-Methyl-1-hydroxybutyl-TPP + CO2 | cytosol | 1.2.4.4 | sta:STHERM_c19760 | -
3-methyl-2-oxobutanoate dehydrogenase | TPP + H+ + 3-Methyl-2-oxobutanoate <-> CO2 + 2-Methyl-1-hydroxypropyl-TPP | cytosol | 1.2.4.4 | sta:STHERM_c19760 | -
3-methyl-2-oxobutanoate dehydrogenase, 2-Methyl-1-hydroxypropyl-ThPP transforming | 2-Methyl-1-hydroxypropyl-TPP + Lipoamide <-> TPP + S-(2-Methylpropionyl)-dihydrolipoamide | cytosol | 1.2.4.4 | sta:STHERM_c19760 | -
Propionyl-Coa Carboxylase | ATP + Propionyl-CoA + H2CO3 -> ADP + Phosphate + H+ + D-methylmalonyl-CoA | cytosol | 6.4.1.3 | caby:Cabys_1887 | -